Lipids in Bacillus subtilis subsp. subtilis str. 168
Subsystem of nim1_transposed_filled_constrained (YahyaFarooqi/AntiGEM), a genome-scale metabolic model of Bacillus subtilis subsp. subtilis str. 168. It holds 28 reactions and 21 genes.
The model file names no subsystems; reactions are grouped by the subsystem or pathway that their identifiers have in BiGG, VMH, KEGG or MetaCyc, so a group may be only a fragment of its pathway.

reaction | equation | compartment | EC | gene rule | PMID
HACD1_1: 3 hydroxyacyl CoA dehydrogenase  acetoacetyl CoA | Acetoacetyl-CoA + H+ + Nicotinamide adenine dinucleotide - reduced → S 3 Hydroxybutyryl CoA + Nicotinamide adenine dinucleotide | cytosol | 1.1.1.35 | fadN [BSU32840] or mmgB [BSU24160] | -
ECOAH1_1: 3 hydroxyacyl CoA dehydratase  3 hydroxybutanoyl CoA | S 3 Hydroxybutyryl CoA → Crotonoyl-CoA + H2O | cytosol | 4.2.1.150, 4.2.1.17, 4.2.1.55 | ldeF [BSU18220] or fadB [BSU28540] | -
ECOAH2c: Enoyl CoA hydratase  bacterial | 2-Methylprop-2-enoyl-CoA + H2O + H+ → S 3 Hydroxyisobutyryl CoA | cytosol | 4.2.1.17 | ldeF [BSU18220] or fadB [BSU28540] | - Closed in the default model.
ECOAH5_1: 3 hydroxyacyl CoA dehydratase  3 hydroxydodecanoyl CoA | (S)-3-Hydroxydodecanoyl-CoA → H2O + Trans Dodec 2 enoyl CoA | cytosol | 4.2.1.17, 4.2.1.74 | fadB [BSU28540] or ldeF [BSU18220] | -
ACOAD5_1: Acyl CoA dehydrogenase  dodecanoyl CoA | H+ + Nicotinamide adenine dinucleotide - reduced + Trans Dodec 2 enoyl CoA → Dodecanoyl CoA n C120CoA + Nicotinamide adenine dinucleotide | cytosol | - | mmgC [BSU24150] or acdA [BSU37170] | -
ACACT6r_1: Acetyl CoA C acyltransferase  dodecanoyl CoA | Acetyl-CoA + Dodecanoyl CoA n C120CoA → 3-Oxotetradecanoyl-CoA + Coenzyme A | cytosol | - | fadA [BSU32830] | -
FACOAL140_ISO: Fatty acid  CoA ligase  Iso C140 | ATP + Coenzyme A + Fatty acid (Iso-C14:0) → AMP + Iso C140 CoA + Diphosphate | cytosol | - | ldeI [BSU18250] or yhfT [BSU10360] or lcfA [BSU28560] or lcfB [BSU10270] | -
AGPATr_BS: 1 acylglycerol 3 phosphate O acyltransferase | 0.01 1 Acyl sn glycerol 3 phsophate + 0.07 Iso C170 CoA + 0.17 Anteiso C170 CoA + 0.01 Iso C140 CoA + 0.2 Iso C150 CoA + 0.34 Anteiso C150 CoA + 0.05 Iso C160 CoA + 0.1 Palmitoyl-CoA (n-C16:0CoA) + 0.03 Stearyl CoA n C180CoA + 0.03 Tetradecanoyl-CoA (n-C14:0CoA) → 0.01 1 2 diacyl sn glycerol 3 phosphate + Coenzyme A | cytosol | - | plsC [BSU09540] | -
PAP_BS: Phosphatidic acid phosphatase | 0.01 1 2 diacyl sn glycerol 3 phosphate + H2O → 0.01 1 2 diacylglycerol + Phosphate | cytosol | - | - | -
UGT1_BS: UDP glucosyltransferase  monoglucosyl | 0.01 1 2 diacylglycerol + UDPglucose → H+ + 0.01 Monoglucosyl 1 2 diacylglycerol + UDP | cytosol | - | ugtP [BSU21920] | -
UGT2_BS: UDP glucosyltransferase  triglucosyl | 0.01 1 2 diacylglycerol + 3 UDPglucose → 3 H+ + 0.01 Triglucosyl 1 2 diacylglycerol + 3 UDP | cytosol | - | ugtP [BSU21920] | -
UGT_BS: UDP glucosyltransferase  diglucosyl | 0.01 1 2 diacylglycerol + 2 UDPglucose → 0.01 Diglucosyl 1 2 diacylglycerol + 2 H+ + 2 UDP | cytosol | - | ugtP [BSU21920] | -
PHCYT_BS: Phosphatidate cytidylyltransferase | 0.01 1 2 diacyl sn glycerol 3 phosphate + CTP + H+ → 0.01 CDPdiacylglycerol B subtilis + Diphosphate | cytosol | - | cdsA [BSU16540] | -
CDGPT_BS: CDPdiacylglycerolsn glycerol 3 phosphate 3 phosphatidyltransferase | 0.01 CDPdiacylglycerol B subtilis + Glycerol 3-phosphate → CMP + H+ + 0.01 Phosphatidylglycerophosphate B subtilis | cytosol | - | pgsA [BSU16920] | -
PGPPH_BS: Phosphatidylglycerophosphate phosphohydrolase | H2O + 0.01 Phosphatidylglycerophosphate B subtilis → 0.01 Phosphatidylglycerol B subtils + Phosphate | cytosol | - | - | -
CLPNS2_BS: Cardiolipin synthase | 0.02 Phosphatidylglycerol B subtils → 0.01 Cardiolipin B subtilis + Glycerol | cytosol | - | clsB [BSU37190] or clsC [BSU37240] or clsA [BSU36590] | -
LYSLG_BS: Lysylphosphatidylglycerol synthesis | ATP + L-Lysine + 0.01 Phosphatidylglycerol B subtils → AMP + H+ + 0.01 Lysylphophatidylglycerol + Diphosphate | cytosol | - | BG12900 | -
CDPDSP_BS: CDPdiacylglycerol serine O phosphatidyltransferase | 0.01 CDPdiacylglycerol B subtilis + L-Serine → CMP + H+ + 0.01 Phosphatidylserine B subtilis | cytosol | - | pssA [BSU02270] | -
PSDC_BS: Phosphatidylserine decarboxylase | 0.01 Phosphatidylserine B subtilis → CO2 + 0.01 Phosphatidylethanolamine B subtilis | cytosol | - | psd [BSU02290] | -
G3POA_BS: Glycerol 3 phosphate O acyltransferase | 0.07 Iso C170 CoA + 0.17 Anteiso C170 CoA + 0.01 Iso C140 CoA + 0.2 Iso C150 CoA + 0.34 Anteiso C150 CoA + 0.05 Iso C160 CoA + Glycerol 3-phosphate + 0.1 Palmitoyl-CoA (n-C16:0CoA) + 0.03 Stearyl CoA n C180CoA + 0.03 Tetradecanoyl-CoA (n-C14:0CoA) → 0.01 1 Acyl sn glycerol 3 phsophate + Coenzyme A | cytosol | - | - | -
FACOAL150_ISO: Fatty acid  CoA ligase  Iso C150 | ATP + Coenzyme A + Fatty acid (Iso-C15:0) → AMP + Iso C150 CoA + Diphosphate | cytosol | - | yhfT [BSU10360] or ldeI [BSU18250] or lcfA [BSU28560] or lcfB [BSU10270] | -
ACOAD4_1: Acyl CoA dehydrogenase  decanoyl CoA | Trans-Dec-2-enoyl-CoA + H+ + Nicotinamide adenine dinucleotide - reduced → Decanoyl CoA + Nicotinamide adenine dinucleotide | cytosol | 1.3.99.3 | acdA [BSU37170] or mmgC [BSU24150] | -
ACACT5r_1: Acetyl CoA C acyltransferase  decanoyl CoA | Acetyl-CoA + Decanoyl CoA → 3-Oxododecanoyl-CoA + Coenzyme A | cytosol | 2.3.1.16 | fadA [BSU32830] | -
ACOAD7: Acyl-CoA dehydrogenase (hexadecanoyl-CoA) | H+ + Trans-Hexadec-2-enoyl-CoA + Nicotinamide adenine dinucleotide - reduced → Nicotinamide adenine dinucleotide + Palmitoyl-CoA (n-C16:0CoA) | cytosol | - | mmgC [BSU24150] or acdA [BSU37170] | -
FACOAL170_ISO: Fatty acid  CoA ligase  Iso C170 | ATP + Coenzyme A + Fatty acid (Iso-C17:0) → AMP + Iso C170 CoA + Diphosphate | cytosol | - | yhfT [BSU10360] or ldeI [BSU18250] or lcfB [BSU10270] or lcfA [BSU28560] | -
FACOAL170_anteiso: Fatty acid  CoA ligase  anteiso C170 | ATP + Coenzyme A + Fatty acid (Anteiso-C17:0) → AMP + Anteiso C170 CoA + Diphosphate | cytosol | - | lcfA [BSU28560] or lcfB [BSU10270] or yhfT [BSU10360] or ldeI [BSU18250] | -
FACOAL150_anteiso: Fatty acid  CoA ligase  anteiso C150 | ATP + Coenzyme A + Fatty acid (Anteiso-C15:0) → AMP + Anteiso C150 CoA + Diphosphate | cytosol | - | lcfA [BSU28560] or ldeI [BSU18250] or yhfT [BSU10360] or lcfB [BSU10270] | -
FACOAL160_ISO: Fatty acid  CoA ligase  Iso C160 | ATP + Coenzyme A + Fatty acid (iso-C16:0) → AMP + Iso C160 CoA + Diphosphate | cytosol | - | lcfB [BSU10270] or yhfT [BSU10360] or ldeI [BSU18250] or lcfA [BSU28560] | -